One subsystem of 2702.484 (emmamglass/bacterialvaginosis_interactions), a genome-scale metabolic model of Gardnerella vaginalis: 3 reactions and 2 genes.
The model file names no subsystems; reactions are grouped by the subsystem or pathway that their identifiers have in BiGG, VMH, KEGG or MetaCyc, so a group may be only a fragment of its pathway.
Identifiers like gva:HMPREF0424_0623 are KEGG genes, often of other species, which seem to stand in for this genome's matching genes.

reaction | equation | compartment | EC | gene rule | PMID
Acetate Kinase (Ec:2.7.2.1) | ATP + Acetate ⇌ Acetylphosphate + ADP | cytosol | 2.7.2.1, 2.7.2.15 | gva:HMPREF0424_0623 | -
Acetyl-Coa:Phosphate Acetyltransferase | Phosphate + Acetyl-CoA ⇌ CoA + Acetylphosphate | cytosol | 2.3.1.8 | gva:HMPREF0424_0624 | -
Cysteamine:oxygen oxidoreductase | Cysteamine + O2 ⇌ H+ + Hypotaurine | cytosol | 1.13.11.19 | - | -

Subsystem: Taurine and hypotaurine metabolism